Lactobacillus lindneri DSM 20690 = JCM 11027 (Tjmoutinho/Lactobacillus): Arginine and proline metabolism
Organism: Fructilactobacillus lindneri DSM 20690 = JCM 11027
11 reactions and 8 genes.
The model file names no subsystems; reactions are grouped by the subsystem or pathway that their identifiers have in BiGG, VMH, KEGG or MetaCyc, so a group may be only a fragment of its pathway.

1. Creatinine iminohydrolase, EC 3.5.4.1, 3.5.4.21
   H2O + H+ + Creatinine <=> NH3 + N-Methylhydantoin  (cytosol)
   Genes: 1122148_._6_._peg_._1381

2. L-glutamate 5-semialdehyde dehydratase (spontaneous)
   L-Glutamate5-semialdehyde => H2O + H+ + 1-Pyrroline-5-carboxylate  (cytosol)

3. L-Proline:NADP+ 5-oxidoreductase, EC 1.5.1.2
   NADP + L-Proline <=> NADPH + 2 H+ + 1-Pyrroline-5-carboxylate  (cytosol)
   Genes: 1122148_._6_._peg_._1089

4. L-Proline:NAD+ 5-oxidoreductase, EC 1.5.1.2
   NAD + L-Proline <=> NADH + 2 H+ + 1-Pyrroline-5-carboxylate  (cytosol)
   Genes: 1122148_._6_._peg_._1089

5. gamma-glutamyl-gamma aminobutyric acid dehydrogenase, EC 1.2.1.-
   H2O + NADP + gamma-glutamyl-gamma-butyraldehyde => NADPH + 2 H+ + gamma-Glutamyl-GABA  (cytosol)
   Genes: 1122148_._6_._peg_._1203

6. 4-Guanidinobutanoate amidinohydrolase, EC 3.5.3.7
   H2O + 4-Guanidinobutanoate <=> Urea + GABA  (cytosol)
   Genes: 1122148_._6_._peg_._1065 or 1122148_._6_._peg_._1066

7. N2-Acetyl-L-ornithine amidohydrolase, EC 3.5.1.14, 3.5.1.16
   H2O + N-Acetylornithine <=> Acetate + Ornithine  (cytosol)
   Genes: 1122148_._6_._peg_._967

8. L-ornithine carboxy-lyase (putrescine-forming), EC 4.1.1.17
   Ornithine + H+ => CO2 + Putrescine  (cytosol)
   Genes: 1122148_._6_._peg_._1198

9. Carbamoyl-phosphate:L-ornithine carbamoyltransferase, EC 2.1.3.3
   Ornithine + Carbamoylphosphate => Phosphate + H+ + Citrulline  (cytosol)
   Genes: 1122148_._6_._peg_._662

10. 4-aminobutanal:NAD+ 1-oxidoreductase, EC 1.2.1.-, 1.2.1.19, 1.2.1.3
   H2O + NAD + 4-Aminobutanal => NADH + 2 H+ + GABA  (cytosol)
   Genes: 1122148_._6_._peg_._1203

11. rxn05126, EC 1.2.1.-
   H2O + NAD + gamma-glutamyl-gamma-butyraldehyde => NADH + 2 H+ + gamma-Glutamyl-GABA  (cytosol)
   Genes: 1122148_._6_._peg_._1203